One subsystem of KBase model GCF_000511385.1, a genome-scale metabolic model of Phaeobacter gallaeciensis DSM 26640: 10 reactions and 11 genes.
The model file names no subsystems; reactions are grouped by the subsystem or pathway that their identifiers have in BiGG, VMH, KEGG or MetaCyc, so a group may be only a fragment of its pathway.

1. N-Acetyl-D-glucosamine-6-phosphate amidohydrolase, EC 3.5.1.25
   H2O + N-Acetyl-D-glucosamine 6-phosphate <-> Acetate + D-Glucosamine phosphate  (cytosol)
   Genes: nagA

2. D-glucosamine-6-phosphate aminohydrolase (ketol isomerizing), EC 3.5.99.6
   H2O + D-Glucosamine phosphate -> NH3 + D-fructose-6-phosphate  (cytosol)
   Genes: GAL_RS03100

3. D-Glucosamine 1-phosphate 1,6-phosphomutase, EC 5.4.2.10
   D-Glucosamine1-phosphate <-> D-Glucosamine phosphate  (cytosol)
   Genes: glmM and GAL_RS04675

4. UDP-N-acetylmuramate:NADP+ oxidoreductase, EC 1.1.1.158, 1.3.1.98
   NADP + UDP-MurNAc <-> NADPH + H+ + UDP-N-acetylglucosamine enolpyruvate  (cytosol)
   Genes: murB and GAL_RS12350

5. Phosphoenolpyruvate:UDP-N-acetyl-D-glucosamine 1-carboxyvinyl-transferase, EC 2.5.1.7
   UDP-N-acetylglucosamine + Phosphoenolpyruvate <-> Phosphate + UDP-N-acetylglucosamine enolpyruvate  (cytosol)
   Genes: murA

6. chitobiose N-acetylglucosaminohydrolase, EC 3.2.1.52
   H2O + Chitobiose -> 2 N-Acetyl-D-glucosamine  (cytosol)
   Genes: GAL_RS22010

7. N-acetyl-D-glucosamine 2-epimerase, EC 2.7.1.59, 5.1.3.8
   N-Acetyl-D-glucosamine <-> N-Acetyl-D-mannosamine  (cytosol)
   Genes: GAL_RS08175

8. Acetyl-CoA:D-glucosamine-1-phosphate N-acetyltransferase, EC 2.3.1.157
   Acetyl-CoA + D-Glucosamine1-phosphate -> CoA + H+ + N-Acetyl-D-glucosamine1-phosphate  (cytosol)
   Genes: glmU

9. UTP:N-acetyl-alpha-D-glucosamine-1-phosphate uridylyltransferase, EC 2.7.7.23
   UTP + N-Acetyl-D-glucosamine1-phosphate <-> PPi + UDP-N-acetylglucosamine  (cytosol)
   Genes: glmU

10. UDP-N-acetyl-D-glucosamine 4-epimerase, EC 5.1.3.2, 5.1.3.7
   UDP-N-acetylglucosamine <-> UDP-N-acetyl-D-galactosamine  (cytosol)
   Genes: galE

Subsystem: Amino sugar and nucleotide sugar metabolism